Pathway: Metabolic pathways - Ferrovum myxofaciens (part 4 of 6)
KEGG pathway fmy01100
Organism: Ferrovum myxofaciens (Prokaryotes > Bacteria > Betaproteobacteria > Ferrovum)
Derived from the reference map by orthology, which does not show that the pathway is active here.

Riboflavin biosynthesis, plants and bacteria, GTP => riboflavin/FMN/FAD (module M00125, partly present)
1) GTP <=> 2,5-Diamino-6-(5-phospho-D-ribosylamino)pyrimidin-4(3H)-one. GTP + 4 H2O <=> Formate + 2,5-Diamino-6-(5-phospho-D-ribosylamino)pyrimidin-4(3H)-one + 2 Orthophosphate (R00425, EC 3.5.4.25). Catalysed by GTP cyclohydrolase II: ribA (HO273_04730); 3,4-dihydroxy 2-butanone 4-phosphate synthase / GTP cyclohydrolase II: HO273_06220.
2) 2,5-Diamino-6-(5-phospho-D-ribosylamino)pyrimidin-4(3H)-one <=> 5-Amino-6-(5'-phosphoribosylamino)uracil. 2,5-Diamino-6-(5-phospho-D-ribosylamino)pyrimidin-4(3H)-one + H2O <=> 5-Amino-6-(5'-phosphoribosylamino)uracil + Ammonia (R03459, EC 3.5.4.26). Catalysed by diaminohydroxyphosphoribosylaminopyrimidine deaminase / 5-amino-6-(5-phosphoribosylamino)uracil reductase: ribD (HO273_06230).
3) 5-Amino-6-(5'-phosphoribosylamino)uracil <=> 5-Amino-6-(5'-phospho-D-ribitylamino)uracil. 5-Amino-6-(5'-phospho-D-ribitylamino)uracil + NADP+ <=> 5-Amino-6-(5'-phosphoribosylamino)uracil + NADPH + H+ (R03458, EC 1.1.1.193). Catalysed by diaminohydroxyphosphoribosylaminopyrimidine deaminase / 5-amino-6-(5-phosphoribosylamino)uracil reductase: ribD.
4) 5-Amino-6-(5'-phospho-D-ribitylamino)uracil <=> 5-Amino-6-(1-D-ribitylamino)uracil. Reaction R07280. No gene is listed for this step.
5) New starting compound: D-Ribulose 5-phosphate <=> L-3,4-Dihydroxybutan-2-one 4-phosphate. D-Ribulose 5-phosphate <=> L-3,4-Dihydroxybutan-2-one 4-phosphate + Formate (R07281, EC 4.1.99.12). Catalysed by 3,4-dihydroxy 2-butanone 4-phosphate synthase / GTP cyclohydrolase II: HO273_06220.
6) 5-Amino-6-(1-D-ribitylamino)uracil + L-3,4-Dihydroxybutan-2-one 4-phosphate <=> 6,7-Dimethyl-8-(D-ribityl)lumazine. 5-Amino-6-(1-D-ribitylamino)uracil + L-3,4-Dihydroxybutan-2-one 4-phosphate <=> 6,7-Dimethyl-8-(D-ribityl)lumazine + 2 H2O + Orthophosphate (R04457, EC 2.5.1.78). Catalysed by 6,7-dimethyl-8-ribityllumazine synthase: HO273_06215.
7) 6,7-Dimethyl-8-(D-ribityl)lumazine <=> Riboflavin. 2 6,7-Dimethyl-8-(D-ribityl)lumazine <=> Riboflavin + 5-Amino-6-(1-D-ribitylamino)uracil (R00066, EC 2.5.1.9). Catalysed by riboflavin synthase: HO273_06225.
8) Riboflavin <=> FMN. ATP + Riboflavin <=> ADP + FMN (R00549, EC 2.7.1.26). Catalysed by riboflavin kinase / FMN adenylyltransferase: HO273_10445.
9) FMN <=> FAD. ATP + FMN <=> Diphosphate + FAD (R00161, EC 2.7.7.2). Catalysed by riboflavin kinase / FMN adenylyltransferase: HO273_10445.

Deoxyribonucleotide biosynthesis, ADP/GDP/CDP/UDP => dATP/dGTP/dCTP/dUTP (module M00053, partly present)
1) ADP <=> dADP. dADP + Thioredoxin disulfide + H2O <=> Thioredoxin + ADP (R02017, EC 1.17.4.1). Catalysed by ribonucleoside-diphosphate reductase alpha chain: HO273_10250.
2) dADP <=> dATP. ATP + dADP <=> ADP + dATP (R01137, EC 2.7.4.6). Catalysed by nucleoside-diphosphate kinase: ndk.
3) New starting compound: GDP <=> dGDP. dGDP + Thioredoxin disulfide + H2O <=> GDP + Thioredoxin (R02019, EC 1.17.4.1). Catalysed by ribonucleoside-diphosphate reductase alpha chain: HO273_10250.
4) dGDP <=> dGTP. ATP + dGDP <=> ADP + dGTP (R01857, EC 2.7.4.6). Catalysed by nucleoside-diphosphate kinase: ndk.
5) New starting compound: CDP <=> dCDP. dCDP + Thioredoxin disulfide + H2O <=> Thioredoxin + CDP (R02024, EC 1.17.4.1). Catalysed by ribonucleoside-diphosphate reductase alpha chain: HO273_10250.
6) dCDP <=> dCTP. ATP + dCDP <=> ADP + dCTP (R02326, EC 2.7.4.6). Catalysed by nucleoside-diphosphate kinase: ndk.
7) New starting compound: UDP <=> dUDP. dUDP + Thioredoxin disulfide + H2O <=> Thioredoxin + UDP (R02018, EC 1.17.4.1). Catalysed by ribonucleoside-diphosphate reductase alpha chain: HO273_10250.
8) dUDP <=> dUTP. ATP + dUDP <=> ADP + dUTP (R02331, EC 2.7.4.6). Catalysed by nucleoside-diphosphate kinase: ndk.

Ubiquinone biosynthesis, prokaryotes, chorismate (+ polyprenyl-PP) => ubiquinol (module M00117, partly present)
1) Chorismate <=> 4-Hydroxybenzoate. 4-Hydroxybenzoate + Pyruvate <=> Chorismate (R01302, EC 4.1.3.40). Catalysed by chorismate lyase: HO273_04745.
2) 4-Hydroxybenzoate + all-trans-Polyprenyl diphosphate <=> 4-Hydroxy-3-polyprenylbenzoate. all-trans-Polyprenyl diphosphate + 4-Hydroxybenzoate <=> 4-Hydroxy-3-polyprenylbenzoate + Diphosphate (R05000, EC 2.5.1.39). Catalysed by 4-hydroxybenzoate polyprenyltransferase: ubiA (HO273_07970).
3) 4-Hydroxy-3-polyprenylbenzoate <=> 2-Polyprenylphenol. Reaction R04985. No gene is listed for this step.
4) 2-Polyprenylphenol <=> 2-Polyprenyl-6-hydroxyphenol. 2-Polyprenylphenol + NADPH + H+ + Oxygen <=> 2-Polyprenyl-6-hydroxyphenol + NADP+ + H2O (R08768, EC 1.14.13.240). Catalysed by 2-polyprenylphenol 6-hydroxylase: HO273_11365.
5) 2-Polyprenyl-6-hydroxyphenol <=> 2-Polyprenyl-6-methoxyphenol. 2-Polyprenyl-6-hydroxyphenol + S-Adenosyl-L-methionine <=> 2-Polyprenyl-6-methoxyphenol + S-Adenosyl-L-homocysteine (R08769, EC 2.1.1.222). Catalysed by 2-polyprenyl-6-hydroxyphenyl methylase / 3-demethylubiquinone-9 3-methyltransferase: ubiG (HO273_02665).
6) 2-Polyprenyl-6-methoxyphenol <=> 2-Methoxy-6-all-trans-polyprenyl-1,4-benzoquinol. 2-Polyprenyl-6-methoxyphenol + Oxygen <=> 2-Methoxy-6-all-trans-polyprenyl-1,4-benzoquinol + H2O (R12658, EC 1.14.13.-). Catalysed by 2-octaprenyl-6-methoxyphenol hydroxylase: HO273_11360.
7) 2-Methoxy-6-all-trans-polyprenyl-1,4-benzoquinol <=> 5-Methoxy-2-methyl-3-(all-trans-polyprenyl)benzene-1,4-diol. S-Adenosyl-L-methionine + 2-Methoxy-6-all-trans-polyprenyl-1,4-benzoquinol <=> S-Adenosyl-L-homocysteine + 5-Methoxy-2-methyl-3-(all-trans-polyprenyl)benzene-1,4-diol (R09737, EC 2.1.1.201). Catalysed by demethylmenaquinone methyltransferase / 2-methoxy-6-polyprenyl-1,4-benzoquinol methylase: ubiE (HO273_05335).
8) 5-Methoxy-2-methyl-3-(all-trans-polyprenyl)benzene-1,4-diol <=> 3-Demethylubiquinol. 5-Methoxy-2-methyl-3-(all-trans-polyprenyl)benzene-1,4-diol + Reduced acceptor + Oxygen <=> 3-Demethylubiquinol + Acceptor + H2O (R12067, EC 1.14.99.60). Catalysed by 3-demethoxyubiquinol 3-hydroxylase: coq7 (HO273_09235).
9) 3-Demethylubiquinol <=> Ubiquinol. S-Adenosyl-L-methionine + 3-Demethylubiquinol <=> S-Adenosyl-L-homocysteine + Ubiquinol (R12657, EC 2.1.1.64). Catalysed by 2-polyprenyl-6-hydroxyphenyl methylase / 3-demethylubiquinone-9 3-methyltransferase: ubiG.

C5 isoprenoid biosynthesis, non-mevalonate pathway (module M00096, partly present)
1) D-Glyceraldehyde 3-phosphate + Pyruvate <=> 1-Deoxy-D-xylulose 5-phosphate. Pyruvate + D-Glyceraldehyde 3-phosphate <=> 1-Deoxy-D-xylulose 5-phosphate + CO2 (R05636, EC 2.2.1.7). Catalysed by 1-deoxy-D-xylulose-5-phosphate synthase: dxs (HO273_10540).
2) 1-Deoxy-D-xylulose 5-phosphate <=> 2-C-Methyl-D-erythritol 4-phosphate. 2-C-Methyl-D-erythritol 4-phosphate + NADP+ <=> 1-Deoxy-D-xylulose 5-phosphate + NADPH + H+ (R05688, EC 1.1.1.267). Catalysed by 1-deoxy-D-xylulose-5-phosphate reductoisomerase: HO273_06850.
3) 2-C-Methyl-D-erythritol 4-phosphate <=> 4-(Cytidine 5'-diphospho)-2-C-methyl-D-erythritol. 2-C-Methyl-D-erythritol 4-phosphate + CTP <=> 4-(Cytidine 5'-diphospho)-2-C-methyl-D-erythritol + Diphosphate (R05633, EC 2.7.7.60). Catalysed by 2-C-methyl-D-erythritol 4-phosphate cytidylyltransferase: HO273_04720.
4) 4-(Cytidine 5'-diphospho)-2-C-methyl-D-erythritol <=> 2-Phospho-4-(cytidine 5'-diphospho)-2-C-methyl-D-erythritol. 4-(Cytidine 5'-diphospho)-2-C-methyl-D-erythritol + ATP <=> 2-Phospho-4-(cytidine 5'-diphospho)-2-C-methyl-D-erythritol + ADP (R05634, EC 2.7.1.148). Catalysed by 4-diphosphocytidyl-2-C-methyl-D-erythritol kinase: ispE (HO273_05530).
5) 2-Phospho-4-(cytidine 5'-diphospho)-2-C-methyl-D-erythritol <=> 2-C-Methyl-D-erythritol 2,4-cyclodiphosphate. 2-Phospho-4-(cytidine 5'-diphospho)-2-C-methyl-D-erythritol <=> 2-C-Methyl-D-erythritol 2,4-cyclodiphosphate + CMP (R05637, EC 4.6.1.12). Catalysed by 2-C-methyl-D-erythritol 2,4-cyclodiphosphate synthase: HO273_04725.
6) 2-C-Methyl-D-erythritol 2,4-cyclodiphosphate <=> 1-Hydroxy-2-methyl-2-butenyl 4-diphosphate. 2-C-Methyl-D-erythritol 2,4-cyclodiphosphate + 2 Reduced ferredoxin <=> 1-Hydroxy-2-methyl-2-butenyl 4-diphosphate + H2O + 2 Oxidized ferredoxin (R08689, EC 1.17.7.1). Catalysed by (E)-4-hydroxy-3-methylbut-2-enyl-diphosphate synthase: ispG (HO273_04565). Alternatively: 1-Hydroxy-2-methyl-2-butenyl 4-diphosphate + H2O + Oxidized flavodoxin <=> 2-C-Methyl-D-erythritol 2,4-cyclodiphosphate + Reduced flavodoxin (R10859, EC 1.17.7.3). Catalysed by (E)-4-hydroxy-3-methylbut-2-enyl-diphosphate synthase: ispG.
7) 1-Hydroxy-2-methyl-2-butenyl 4-diphosphate <=> Isopentenyl diphosphate. 1-Hydroxy-2-methyl-2-butenyl 4-diphosphate + 2 Reduced ferredoxin + 2 H+ <=> Isopentenyl diphosphate + 2 Oxidized ferredoxin + H2O (R05884, EC 1.17.7.4). Catalysed by 4-hydroxy-3-methylbut-2-en-1-yl diphosphate reductase: ispH (HO273_10460).
8) Isopentenyl diphosphate <=> Dimethylallyl diphosphate. Reaction R01123. No gene is listed for this step.

Cobalamin biosynthesis, aerobic, uroporphyrinogen III => precorrin 2 => cobyrinate a,c-diamide (module M00925, partly present)
1) Uroporphyrinogen III <=> Precorrin 2. Reaction R03194 (HO273_02705, HO273_08200), as in step 6 of module M00846.
2) Precorrin 2 <=> Precorrin 3A. S-Adenosyl-L-methionine + Precorrin 2 <=> S-Adenosyl-L-homocysteine + Precorrin 3A + H+ (R03948, EC 2.1.1.130). Catalysed by precorrin-2/cobalt-factor-2 C20-methyltransferase: cobI.
3) Precorrin 3A <=> Precorrin 3B. Reaction R05217. No gene is listed for this step.
4) Precorrin 3B <=> Precorrin 4. S-Adenosyl-L-methionine + Precorrin 3B <=> S-Adenosyl-L-homocysteine + Precorrin 4 (R05180, EC 2.1.1.131). Catalysed by precorrin-3B C17-methyltransferase / cobalt-factor III methyltransferase: cobJ.
5) Precorrin 4 <=> Precorrin 5. S-Adenosyl-L-methionine + Precorrin 4 <=> S-Adenosyl-L-homocysteine + Precorrin 5 (R05181, EC 2.1.1.133). Catalysed by precorrin-4/cobalt-precorrin-4 C11-methyltransferase: cobM.
6) Precorrin 5 <=> Precorrin 6X. Reaction R05219. No gene is listed for this step.
7) Precorrin 6X <=> Precorrin 6Y. Reaction R05150. No gene is listed for this step.
8) Precorrin 6Y <=> Precorrin 8X. 2 S-Adenosyl-L-methionine + Precorrin 6Y <=> 2 S-Adenosyl-L-homocysteine + Precorrin 8X + CO2 (R05149, EC 2.1.1.132). Catalysed by precorrin-6B C5,15-methyltransferase / cobalt-precorrin-6B C5,C15-methyltransferase: HO273_12695.
9) Precorrin 8X <=> Hydrogenobyrinate (R05177, EC 5.4.99.61). Catalysed by precorrin-8X/cobalt-precorrin-8 methylmutase: HO273_12685.
10) Hydrogenobyrinate <=> Hydrogenobyrinate a,c diamide. Hydrogenobyrinate + 2 L-Glutamine + 2 ATP + 2 H2O <=> Hydrogenobyrinate a,c diamide + 2 Orthophosphate + 2 L-Glutamate + 2 ADP (R05224, EC 6.3.5.9). Catalysed by cobyrinic acid a,c-diamide synthase: HO273_08715.
11) Hydrogenobyrinate a,c diamide <=> Cob(II)yrinate a,c diamide. Hydrogenobyrinate a,c diamide + Cobalt ion + ATP + H2O <=> Cob(II)yrinate a,c diamide + Orthophosphate + ADP + H+ (R05227, EC 6.6.1.2). Catalysed by cobaltochelatase CobS: HO273_00880.

Methionine biosynthesis, aspartate => homoserine => methionine (module M00017, partly present)
1) L-Aspartate <=> 4-Phospho-L-aspartate. Reaction R00480 (HO273_04150), as in step 1 of module M00016.
2) 4-Phospho-L-aspartate <=> L-Aspartate 4-semialdehyde. Reaction R02291 (asd), as in step 2 of module M00016.
3) L-Aspartate 4-semialdehyde <=> L-Homoserine. Reaction R01773 (HO273_11440), as in step 3 of module M00018. Alternatively: Reaction R01775 (HO273_11440), as in step 3 of module M00018.
4) L-Homoserine <=> O-Succinyl-L-homoserine. Succinyl-CoA + L-Homoserine <=> CoA + O-Succinyl-L-homoserine (R01777, EC 2.3.1.46). Catalysed by homoserine O-acetyltransferase/O-succinyltransferase: HO273_05405.
5) O-Succinyl-L-homoserine <=> L-Cystathionine. Reaction R03260. No gene is listed for this step.
6) From the product of step 3: L-Homoserine <=> O-Phospho-L-homoserine. Reaction R01771 (HO273_06590), as in step 4 of module M00018.
7) O-Phospho-L-homoserine <=> L-Cystathionine. Reaction R13363. No gene is listed for this step.
8) L-Cystathionine <=> L-Homocysteine. Reaction R01286. No gene is listed for this step.
9) L-Homocysteine <=> L-Methionine. 5-Methyltetrahydrofolate + L-Homocysteine <=> Tetrahydrofolate + L-Methionine (R00946, EC 2.1.1.13). Catalysed by 5-methyltetrahydrofolate--homocysteine methyltransferase: metH (HO273_08100).

De novo pyrimidine biosynthesis, glutamine (+ PRPP) => UMP (module M00051, partly present)
1) L-Glutamine <=> Carbamoyl phosphate. 2 ATP + L-Glutamine + HCO3- + H2O <=> 2 ADP + Orthophosphate + L-Glutamate + Carbamoyl phosphate (R00575, EC 6.3.5.5). Catalysed by carbamoyl-phosphate synthase large subunit: carB (HO273_09360); carbamoyl-phosphate synthase small subunit: carA (HO273_09355).
2) Carbamoyl phosphate <=> N-Carbamoyl-L-aspartate. Carbamoyl phosphate + L-Aspartate <=> Orthophosphate + N-Carbamoyl-L-aspartate (R01397, EC 2.1.3.2). Catalysed by aspartate carbamoyltransferase catalytic subunit: HO273_08065.
3) N-Carbamoyl-L-aspartate <=> (S)-Dihydroorotate. (S)-Dihydroorotate + H2O <=> N-Carbamoyl-L-aspartate (R01993, EC 3.5.2.3). Catalysed by dihydroorotase: HO273_08070.
4) (S)-Dihydroorotate <=> Orotate. (S)-Dihydroorotate + Quinone <=> Orotate + Hydroquinone (R01868, EC 1.3.5.2). Catalysed by dihydroorotate dehydrogenase: HO273_03505.
5) Orotate + 5-Phospho-alpha-D-ribose 1-diphosphate <=> Orotidine 5'-phosphate. Orotidine 5'-phosphate + Diphosphate <=> Orotate + 5-Phospho-alpha-D-ribose 1-diphosphate (R01870, EC 2.4.2.10). Catalysed by orotate phosphoribosyltransferase: pyrE (HO273_05390).
6) Orotidine 5'-phosphate <=> UMP. Orotidine 5'-phosphate <=> UMP + CO2 (R00965, EC 4.1.1.23). Catalysed by orotidine-5'-phosphate decarboxylase: pyrF (HO273_02605).

Pyrimidine deoxyribonucleotide biosynthesis, UDP => dTTP (module M00938, partly present)
1) UDP <=> dUDP. Reaction R02018 (HO273_10250), as in step 7 of module M00053.
2) dUDP <=> dUTP. Reaction R02331 (ndk), as in step 8 of module M00053.
3) dUTP <=> dUMP. dUTP + H2O <=> dUMP + Diphosphate (R02100, EC 3.6.1.23). Catalysed by dUTP diphosphatase: dut (HO273_03905).
4) dUMP <=> dTMP. dUMP + 5,10-Methylenetetrahydrofolate <=> Dihydrofolate + dTMP (R02101, EC 2.1.1.45). Catalysed by thymidylate synthase: HO273_02990.
5) dTMP <=> dTDP. ATP + dTMP <=> ADP + dTDP (R02094, EC 2.7.4.9). Catalysed by dTMP kinase: HO273_01895.
6) dTDP <=> dTTP. ATP + dTDP <=> ADP + dTTP (R02093, EC 2.7.4.6). Catalysed by nucleoside-diphosphate kinase: ndk.

Thiamine biosynthesis, prokaryotes, AIR (+ DXP/tyrosine) => TMP/TPP (module M00127, partly present)
1) Sulfur-carrier protein <=> Adenylyl-[sulfur-carrier protein]. Reaction R07459. No gene is listed for this step.
2) Adenylyl-[sulfur-carrier protein] <=> Thiocarboxy-[sulfur-carrier protein]. Reaction R07461. No gene is listed for this step.
3) New starting compound: L-Tyrosine <=> Iminoglycine. Reaction R10246. No gene is listed for this step.
4) 1-Deoxy-D-xylulose 5-phosphate + Iminoglycine + Thiocarboxy-[sulfur-carrier protein] <=> 2-[(2R,5Z)-2-Carboxy-4-methylthiazol-5(2H)-ylidene]ethyl phosphate. 1-Deoxy-D-xylulose 5-phosphate + Iminoglycine + Thiocarboxy-[sulfur-carrier protein] <=> 2-[(2R,5Z)-2-Carboxy-4-methylthiazol-5(2H)-ylidene]ethyl phosphate + Sulfur-carrier protein + 2 H2O (R10247, EC 2.8.1.10). Catalysed by thiazole synthase: HO273_07840.
5) 2-[(2R,5Z)-2-Carboxy-4-methylthiazol-5(2H)-ylidene]ethyl phosphate <=> 2-(2-Carboxy-4-methylthiazol-5-yl)ethyl phosphate. Reaction R09977. No gene is listed for this step.
6) New starting compound: Aminoimidazole ribotide <=> 4-Amino-2-methyl-5-(phosphooxymethyl)pyrimidine. Aminoimidazole ribotide + S-Adenosyl-L-methionine <=> 4-Amino-2-methyl-5-(phosphooxymethyl)pyrimidine + 5'-Deoxyadenosine + L-Methionine + Formate + CO (R03472, EC 4.1.99.17). Catalysed by phosphomethylpyrimidine synthase: thiC (HO273_08555).
7) 4-Amino-2-methyl-5-(phosphooxymethyl)pyrimidine <=> 4-Amino-5-hydroxymethyl-2-methylpyrimidine diphosphate. ATP + 4-Amino-2-methyl-5-(phosphooxymethyl)pyrimidine <=> ADP + 4-Amino-5-hydroxymethyl-2-methylpyrimidine diphosphate (R04509, EC 2.7.4.7). Catalysed by hydroxymethylpyrimidine/phosphomethylpyrimidine kinase: HO273_08490.
8) 4-Amino-5-hydroxymethyl-2-methylpyrimidine diphosphate + 2-(2-Carboxy-4-methylthiazol-5-yl)ethyl phosphate <=> Thiamin monophosphate. 4-Amino-5-hydroxymethyl-2-methylpyrimidine diphosphate + 2-(2-Carboxy-4-methylthiazol-5-yl)ethyl phosphate <=> Thiamin monophosphate + Diphosphate + CO2 (R10712, EC 2.5.1.3). Catalysed by thiamine-phosphate pyrophosphorylase: HO273_08495.
9) Thiamin monophosphate <=> Thiamin diphosphate. ATP + Thiamin monophosphate <=> ADP + Thiamin diphosphate (R00617, EC 2.7.4.16). Catalysed by thiamine-monophosphate kinase: thiL (HO273_06205).

Pantothenate biosynthesis, valine/L-aspartate => pantothenate (module M00119, partly present)
1) L-Valine <=> 3-Methyl-2-oxobutanoic acid. Reaction R01214 (HO273_04620), as in step 5 of module M00019.
2) 3-Methyl-2-oxobutanoic acid <=> 2-Dehydropantoate. 5,10-Methylenetetrahydrofolate + 3-Methyl-2-oxobutanoic acid + H2O <=> Tetrahydrofolate + 2-Dehydropantoate (R01226, EC 2.1.2.11). Catalysed by 3-methyl-2-oxobutanoate hydroxymethyltransferase: panB (HO273_01870).
3) 2-Dehydropantoate <=> (R)-Pantoate. Reaction R02472. No gene is listed for this step.
4) New starting compound: L-Aspartate <=> beta-Alanine. L-Aspartate <=> beta-Alanine + CO2 (R00489, EC 4.1.1.11). Catalysed by aspartate 1-decarboxylase: HO273_01810.
5) (R)-Pantoate + beta-Alanine <=> Pantothenate. ATP + (R)-Pantoate + beta-Alanine <=> AMP + Diphosphate + Pantothenate (R02473, EC 6.3.2.1). Catalysed by pantoate--beta-alanine ligase: HO273_03445.

Pyridoxal phosphate biosynthesis, erythrose-4P => pyridoxal-P (module M00124, partly present)
1) D-Erythrose 4-phosphate <=> 4-Phospho-D-erythronate. Reaction R01825. No gene is listed for this step.
2) 4-Phospho-D-erythronate <=> 2-Oxo-3-hydroxy-4-phosphobutanoate. Reaction R04210. No gene is listed for this step.
3) 2-Oxo-3-hydroxy-4-phosphobutanoate <=> O-Phospho-4-hydroxy-L-threonine. O-Phospho-4-hydroxy-L-threonine + 2-Oxoglutarate <=> 2-Oxo-3-hydroxy-4-phosphobutanoate + L-Glutamate (R05085, EC 2.6.1.52). Catalysed by phosphoserine aminotransferase: serC (HO273_02655).
4) O-Phospho-4-hydroxy-L-threonine <=> 2-Amino-3-oxo-4-phosphonooxybutyrate. O-Phospho-4-hydroxy-L-threonine + NAD+ <=> 2-Amino-3-oxo-4-phosphonooxybutyrate + NADH + H+ (R05681, EC 1.1.1.262). Catalysed by 4-hydroxythreonine-4-phosphate dehydrogenase: pdxA (HO273_11330).
5) 2-Amino-3-oxo-4-phosphonooxybutyrate <=> 3-Amino-2-oxopropyl phosphate. 2-Amino-3-oxo-4-phosphonooxybutyrate <=> 3-Amino-2-oxopropyl phosphate + CO2 (R07406, EC 1.1.1.262). Catalysed by 4-hydroxythreonine-4-phosphate dehydrogenase: pdxA.
6) 3-Amino-2-oxopropyl phosphate <=> Pyridoxine phosphate. 3-Amino-2-oxopropyl phosphate + 1-Deoxy-D-xylulose 5-phosphate <=> Pyridoxine phosphate + Orthophosphate + 2 H2O (R05838, EC 2.6.99.2). Catalysed by pyridoxine 5-phosphate synthase: pdxJ (HO273_02435).
7) Pyridoxine phosphate <=> Pyridoxal phosphate. Reaction R00278. No gene is listed for this step.

Assimilatory sulfate reduction, sulfate => H2S (module M00176, partly present)
1) Sulfate <=> Adenylyl sulfate. ATP + Sulfate <=> Diphosphate + Adenylyl sulfate (R00529, EC 2.7.7.4). Catalysed by bifunctional enzyme CysN/CysC: cysN (HO273_10950); sulfate adenylyltransferase subunit 1: HO273_03370; sulfate adenylyltransferase subunit 2: cysD (HO273_03375), cysD (HO273_10955).
2) Adenylyl sulfate <=> 3'-Phosphoadenylyl sulfate. ATP + Adenylyl sulfate <=> ADP + 3'-Phosphoadenylyl sulfate (R00509, EC 2.7.1.25). Catalysed by bifunctional enzyme CysN/CysC: cysN.
3) 3'-Phosphoadenylyl sulfate <=> Sulfite. Thioredoxin + 3'-Phosphoadenylyl sulfate <=> Thioredoxin disulfide + Sulfite + Adenosine 3',5'-bisphosphate (R02021, EC 1.8.4.8). Catalysed by phosphoadenosine phosphosulfate reductase: HO273_03380.
4) Sulfite <=> Hydrogen sulfide. Hydrogen sulfide + 3 NADP+ + 3 H2O <=> Sulfite + 3 NADPH + 3 H+ (R00858, EC 1.8.1.2). Catalysed by sulfite reductase (NADPH) hemoprotein beta-component: HO273_03390.

Adenine ribonucleotide degradation, AMP => Urate (module M00958, partly present)
1) AMP <=> IMP. Reaction R00181. No gene is listed for this step.
2) IMP <=> Inosine. IMP + H2O <=> Inosine + Orthophosphate (R01126, EC 3.1.3.5). Catalysed by 5'-nucleotidase: HO273_06515; 5'/3'-nucleotidase: surE (HO273_11415).
3) From the substrate of step 1: AMP <=> Adenosine. AMP + H2O <=> Adenosine + Orthophosphate (R00183, EC 3.1.3.5). Catalysed by 5'-nucleotidase: HO273_06515; 5'/3'-nucleotidase: surE.
4) Adenosine <=> Inosine. Adenosine + H2O <=> Inosine + Ammonia (R01560, EC 3.5.4.4). Catalysed by purine-nucleoside/S-methyl-5'-thioadenosine phosphorylase / adenosine deaminase: pgeF (HO273_06305).
5) Inosine <=> Hypoxanthine. Inosine + Orthophosphate <=> Hypoxanthine + alpha-D-Ribose 1-phosphate (R01863, EC 2.4.2.1). Catalysed by purine-nucleoside/S-methyl-5'-thioadenosine phosphorylase / adenosine deaminase: pgeF.
6) Hypoxanthine <=> Xanthine. Reaction R01768 or R01769. No gene is listed for this step.
7) Xanthine <=> Urate. Reaction R02103 or R02107. No gene is listed for this step.

CDP-Abe biosynthesis, Glc-1P => CDP-Abe (module M01030, partly present)
1) D-Glucose 1-phosphate <=> CDP-glucose. CTP + D-Glucose 1-phosphate <=> Diphosphate + CDP-glucose (R00956, EC 2.7.7.33). Catalysed by glucose-1-phosphate cytidylyltransferase: rfbF (HO273_07610).
2) CDP-glucose <=> CDP-4-dehydro-6-deoxy-D-glucose. CDP-glucose <=> CDP-4-dehydro-6-deoxy-D-glucose + H2O (R02426, EC 4.2.1.45). Catalysed by CDP-glucose 4,6-dehydratase: rfbG (HO273_07605).
3) CDP-4-dehydro-6-deoxy-D-glucose <=> CDP-4-dehydro-3,6-dideoxy-D-glucose. CDP-4-dehydro-3,6-dideoxy-D-glucose + NAD+ + H2O <=> CDP-4-dehydro-6-deoxy-D-glucose + NADH + H+ (R03391, EC 1.17.1.1). Catalysed by CDP-4-dehydro-6-deoxyglucose reductase, E3: HO273_08210. Alternatively: CDP-4-dehydro-3,6-dideoxy-D-glucose + NADP+ + H2O <=> CDP-4-dehydro-6-deoxy-D-glucose + NADPH + H+ (R03392, EC 1.17.1.1). Catalysed by CDP-4-dehydro-6-deoxyglucose reductase, E3: HO273_08210.
4) CDP-4-dehydro-3,6-dideoxy-D-glucose <=> CDP-abequose. Reaction R08711. No gene is listed for this step.

C1-unit interconversion, prokaryotes (module M00140, partly present)
1) Tetrahydrofolate <=> 5,10-Methylenetetrahydrofolate. Reaction R00945 (HO273_03870), as in step 1 of module M00346.
2) 5,10-Methylenetetrahydrofolate <=> 5,10-Methenyltetrahydrofolate. 5,10-Methylenetetrahydrofolate + NADP+ <=> 5,10-Methenyltetrahydrofolate + NADPH (R01220, EC 1.5.1.5). Catalysed by methylenetetrahydrofolate/methylenetetrahydromethanopterin dehydrogenase (NADP+): HO273_02495.
3) 5,10-Methenyltetrahydrofolate <=> 10-Formyltetrahydrofolate. 5,10-Methenyltetrahydrofolate + H2O <=> 10-Formyltetrahydrofolate + H+ (R01655, EC 3.5.4.9). Catalysed by methenyltetrahydrofolate cyclohydrolase: HO273_02490.
4) 10-Formyltetrahydrofolate <=> Tetrahydrofolate. Reaction R00943. No gene is listed for this step.

Isoleucine biosynthesis, pyruvate => 2-oxobutanoate (module M00535, partly present)
1) Pyruvate <=> (R)-2-Methylmalate. Reaction R07399. No gene is listed for this step.
2) (R)-2-Methylmalate <=> 2-Methylmaleate. (R)-2-Methylmalate <=> 2-Methylmaleate + H2O (R03896, EC 4.2.1.35). Catalysed by 3-isopropylmalate/(R)-2-methylmalate dehydratase large subunit: leuC; 3-isopropylmalate/(R)-2-methylmalate dehydratase small subunit: leuD.
3) 2-Methylmaleate <=> D-erythro-3-Methylmalate. 2-Methylmaleate + H2O <=> D-erythro-3-Methylmalate (R03898, EC 4.2.1.35). Catalysed by 3-isopropylmalate/(R)-2-methylmalate dehydratase large subunit: leuC; 3-isopropylmalate/(R)-2-methylmalate dehydratase small subunit: leuD.
4) D-erythro-3-Methylmalate <=> 2-Oxobutanoate. 2-Oxobutanoate + CO2 + NADH + H+ <=> D-erythro-3-Methylmalate + NAD+ (R00994, EC 1.1.1.85). Catalysed by 3-isopropylmalate dehydrogenase: leuB.

Und-P-alpha-L-Ara4N biosynthesis, UDP-Glc => UDP-L-Ara4FN => Und-P-alpha-L-Ara4N (module M00761, partly present)
1) UDP-glucose <=> UDP-glucuronate. Reaction R00286 (HO273_02600), as in step 1 of module M00999.
2) UDP-glucuronate <=> UDP-L-Ara4O. Reaction R07658. No gene is listed for this step.
3) UDP-L-Ara4O <=> UDP-L-Ara4N. Reaction R07659. No gene is listed for this step.
4) UDP-L-Ara4N <=> UDP-L-Ara4FN. Reaction R07660. No gene is listed for this step.
5) UDP-L-Ara4FN <=> Undecaprenyl phosphate alpha-L-Ara4FN. UDP-L-Ara4FN + di-trans,poly-cis-Undecaprenyl phosphate <=> Undecaprenyl phosphate alpha-L-Ara4FN + UDP (R07661, EC 2.4.2.53). Catalysed by undecaprenyl-phosphate 4-deoxy-4-formamido-L-arabinose transferase: HO273_13025.
6) Undecaprenyl phosphate alpha-L-Ara4FN <=> Undecaprenyl phosphate alpha-L-Ara4N. Undecaprenyl phosphate alpha-L-Ara4FN + H2O <=> Undecaprenyl phosphate alpha-L-Ara4N + Formate (R07662, EC 3.5.1.-). Catalysed by undecaprenyl phosphate-alpha-L-ara4FN deformylase: HO273_11510.

Thiamine salvage pathway, HMP/HET => TMP (module M00899, partly present)
1) 5-(2-Hydroxyethyl)-4-methylthiazole <=> 4-Methyl-5-(2-phosphooxyethyl)thiazole. Reaction R04448. No gene is listed for this step.
2) New starting compound: 4-Amino-5-hydroxymethyl-2-methylpyrimidine <=> 4-Amino-2-methyl-5-(phosphooxymethyl)pyrimidine. ATP + 4-Amino-5-hydroxymethyl-2-methylpyrimidine <=> ADP + 4-Amino-2-methyl-5-(phosphooxymethyl)pyrimidine (R03471, EC 2.7.1.49). Catalysed by hydroxymethylpyrimidine/phosphomethylpyrimidine kinase: HO273_08490.
3) 4-Amino-2-methyl-5-(phosphooxymethyl)pyrimidine <=> 4-Amino-5-hydroxymethyl-2-methylpyrimidine diphosphate. Reaction R04509 (HO273_08490), as in step 7 of module M00127.
4) 4-Amino-5-hydroxymethyl-2-methylpyrimidine diphosphate + 4-Methyl-5-(2-phosphooxyethyl)thiazole <=> Thiamin monophosphate. 4-Amino-5-hydroxymethyl-2-methylpyrimidine diphosphate + 4-Methyl-5-(2-phosphooxyethyl)thiazole <=> Diphosphate + Thiamin monophosphate (R03223, EC 2.5.1.3). Catalysed by thiamine-phosphate pyrophosphorylase: HO273_08495.

C10-C20 isoprenoid biosynthesis, bacteria (module M00364, partly present)
1) Dimethylallyl diphosphate + Isopentenyl diphosphate <=> Geranyl diphosphate. Dimethylallyl diphosphate + Isopentenyl diphosphate <=> Diphosphate + Geranyl diphosphate (R01658, EC 2.5.1.1). Catalysed by farnesyl diphosphate synthase: HO273_10545.
2) Geranyl diphosphate + Isopentenyl diphosphate <=> trans,trans-Farnesyl diphosphate. Geranyl diphosphate + Isopentenyl diphosphate <=> Diphosphate + trans,trans-Farnesyl diphosphate (R02003, EC 2.5.1.10). Catalysed by farnesyl diphosphate synthase: HO273_10545.
3) trans,trans-Farnesyl diphosphate + Isopentenyl diphosphate <=> Geranylgeranyl diphosphate. Reaction R02061. No gene is listed for this step.

Methionine degradation (module M00035, partly present)
1) L-Methionine <=> S-Adenosyl-L-methionine. Orthophosphate + Diphosphate + S-Adenosyl-L-methionine <=> ATP + L-Methionine + H2O (R00177, EC 2.5.1.6). Catalysed by S-adenosylmethionine synthetase: HO273_09280.
2) S-Adenosyl-L-methionine <=> S-Adenosyl-L-homocysteine. Reaction R04858. No gene is listed for this step.
3) S-Adenosyl-L-homocysteine <=> L-Homocysteine. S-Adenosyl-L-homocysteine + H2O <=> Adenosine + L-Homocysteine (R00192, EC 3.13.2.1). Catalysed by adenosylhomocysteinase: HO273_09285.
4) L-Serine + L-Homocysteine <=> L-Cystathionine. Reaction R01290. No gene is listed for this step.

Polyamine biosynthesis, arginine => agmatine => putrescine => spermidine (module M00133, partly present)
1) L-Arginine <=> Agmatine. L-Arginine <=> Agmatine + CO2 (R00566, EC 4.1.1.19). Catalysed by arginine decarboxylase: HO273_00915.
2) Agmatine <=> Putrescine. Reaction R01157. No gene is listed for this step.
3) New starting compound: S-Adenosyl-L-methionine <=> S-Adenosylmethioninamine. Reaction R00178. No gene is listed for this step.
4) S-Adenosylmethioninamine + Putrescine <=> Spermidine. S-Adenosylmethioninamine + Putrescine <=> 5'-Methylthioadenosine + Spermidine (R01920, EC 2.5.1.16). Catalysed by spermidine synthase: HO273_06630, HO273_13460.

Glycogen degradation, glycogen => glucose-6P (module M00855, partly present)
1) Starch <=> D-Glucose 1-phosphate. Starch + Orthophosphate <=> Amylose + D-Glucose 1-phosphate (R02111, EC 2.4.1.1). Catalysed by glycogen phosphorylase: glgP (HO273_02355), HO273_12180, HO273_12640; 4-alpha-glucanotransferase: HO273_04450; 4-alpha-glucanotransferase: HO273_02325.
2) D-Glucose 1-phosphate <=> D-Glucose 6-phosphate (R08639, EC 5.4.2.2). Catalysed by phosphoglucomutase: HO273_08645; phosphomannomutase / phosphoglucomutase: HO273_04680.

Guanine ribonucleotide degradation, GMP => Urate (module M00959, partly present)
1) GMP <=> Guanosine. GMP + H2O <=> Guanosine + Orthophosphate (R01227, EC 3.1.3.5). Catalysed by 5'-nucleotidase: HO273_06515; 5'/3'-nucleotidase: surE.
2) Guanosine <=> Guanine. Guanosine + Orthophosphate <=> Guanine + alpha-D-Ribose 1-phosphate (R02147, EC 2.4.2.1). Catalysed by purine-nucleoside/S-methyl-5'-thioadenosine phosphorylase / adenosine deaminase: pgeF.
3) Guanine <=> Xanthine. Reaction R01676. No gene is listed for this step.
4) Xanthine <=> Urate. Reaction R02103 or R02107. No gene is listed for this step.

Dimethylsulfoniopropionate (DMSP) degradation, demethylation pathway, DMSP => methanethiol (module M00990, partly present)
1) S,S-Dimethyl-beta-propiothetin <=> 3-(Methylthio)propanoate. Reaction R10333. No gene is listed for this step.
2) 3-(Methylthio)propanoate <=> 3-(Methylthio)propanoyl-CoA. ATP + 3-(Methylthio)propanoate + CoA <=> AMP + Diphosphate + 3-(Methylthio)propanoyl-CoA (R10820, EC 6.2.1.44). Catalysed by 3-(methylthio)propionyl---CoA ligase: HO273_03495.
3) 3-(Methylthio)propanoyl-CoA <=> 3-(Methylthio)acryloyl-CoA. 3-(Methylthio)propanoyl-CoA + Acceptor <=> 3-(Methylthio)acryloyl-CoA + Reduced acceptor (R11130, EC 1.3.99.41). Catalysed by 3-(methylsulfanyl)propanoyl-CoA dehydrogenase: HO273_02500.
4) 3-(Methylthio)acryloyl-CoA <=> Methanethiol + Acetaldehyde. Reaction R10936. No gene is listed for this step.

Further reactions
* (S)-3-Hydroxyhexadecanoyl-CoA <=> 3-Oxopalmitoyl-CoA. (S)-3-Hydroxyhexadecanoyl-CoA + NAD+ <=> 3-Oxopalmitoyl-CoA + NADH + H+ (R04737, EC 1.1.1.35). Catalysed by 3-hydroxyacyl-CoA dehydrogenase: HO273_01830.
* 3-Oxopalmitoyl-CoA <=> Tetradecanoyl-CoA + Acetyl-CoA. Tetradecanoyl-CoA + Acetyl-CoA <=> CoA + 3-Oxopalmitoyl-CoA (R03991, EC 2.3.1.16). Catalysed by acetyl-CoA acyltransferase: HO273_01825.
